Arginine and proline metabolism in an organism or community that the file does not name
Subsystem of Ponti (uditakankananonononono/mega27-02-virtual-cell), a genome-scale metabolic model of an organism or community that the file does not name. It holds 40 reactions and 37 genes.
The model file names no subsystems; reactions are grouped by the subsystem or pathway that their identifiers have in BiGG, VMH, KEGG or MetaCyc, so a group may be only a fragment of its pathway.

1. Acetylornithine deacetylase, EC 3.5.1.14, 3.5.1.16
   N2-Acetyl-L-ornithine + H2O → Acetate + Ornithine  (cytosol)
   Genes: CA264_06230 or CA264_19575

2. Ornithine carbamoyltransferase, EC 2.1.3.3
   Carbamoyl phosphate + Ornithine ⇌ L-Citrulline + H+ + Phosphate  (cytosol)
   Genes: CA264_06240

3. Argininosuccinate synthase, EC 6.3.4.5
   L-Aspartate + ATP + L-Citrulline → AMP + N(omega)-(L-Arginino)succinate + H+ + Diphosphate  (cytosol)
   Genes: CA264_04980 or CA264_06225 or CA264_06255

4. Argininosuccinate lyase, EC 4.3.2.1
   N(omega)-(L-Arginino)succinate ⇌ L-Arginine + Fumarate  (cytosol)
   Genes: CA264_06225

5. Arginine decarboxylase, EC 4.1.1.19
   L-Arginine + H+ → Agmatine + CO2  (cytosol)
   Genes: CA264_01600

6. Agmatinase, EC 3.5.3.11
   Agmatine + H2O → Putrescine + Urea  (cytosol)
   Genes: CA264_01605 or CA264_07575

7. Putrescine acetyltransferase, EC 2.3.1.57
   Acetyl-CoA + Putrescine → N Acetylputrescine + CoA + H+  (cytosol)
   Genes: CA264_16455

8. N acetylputrescine oxygen oxireductase  deaminating, EC 1.4.3.4
   N Acetylputrescine + H2O + O2 → Hydrogen peroxide + N4 Acetylaminobutanal + Ammonium  (cytosol)

9. N4 AcetylaminobutanalNAD oxidoreductase, EC 1.2.1.3
   H2O + N4 Acetylaminobutanal + NAD+ → 4 Acetamidobutanoate + 2 H+ + NADH  (cytosol)
   Genes: CA264_05515 or CA264_09240 or CA264_19600

10. Putrescine Transaminase, EC 2.6.1.29, 2.6.1.82
   2-Oxoglutarate + Putrescine → 4-Aminobutanal + L-Glutamate  (cytosol)
   Genes: CA264_12030

11. Aminobutyraldehyde dehydrogenase, EC 1.2.1.-, 1.2.1.19, 1.2.1.3
   4-Aminobutanal + H2O + NAD+ → 4-Aminobutanoate + 2 H+ + NADH  (cytosol)
   Genes: CA264_05515 or CA264_09240 or CA264_13495

12. N-acetylglutamate synthase, EC 2.3.1.1
   Acetyl-CoA + L-Glutamate → N-Acetyl-L-glutamate + CoA + H+  (cytosol)
   Genes: CA264_19160

13. Acetylglutamate kinase, EC 2.7.2.8
   N-Acetyl-L-glutamate + ATP → N-Acetyl-L-glutamyl 5-phosphate + ADP  (cytosol)
   Genes: CA264_06235

14. N-acetyl-g-glutamyl-phosphate reductase, EC 1.2.1.38
   N-Acetyl-L-glutamate 5-semialdehyde + NADP+ + Phosphate ⇌ N-Acetyl-L-glutamyl 5-phosphate + H+ + NADPH  (cytosol)
   Genes: CA264_06250

15. Acetylornithine transaminase, EC 2.6.1.11
   N2-Acetyl-L-ornithine + 2-Oxoglutarate ⇌ N-Acetyl-L-glutamate 5-semialdehyde + L-Glutamate  (cytosol)
   Genes: CA264_06245 or CA264_12030

16. N-acetylornithine deacetylase
   N-Acetyl-L-glutamate 5-semialdehyde + H2O → Acetate + L-Glutamate 5-semialdehyde  (cytosol)
   Genes: CA264_06230

17. Ornithine transaminase, EC 2.6.1.13
   2-Oxoglutarate + Ornithine ⇌ L-Glutamate 5-semialdehyde + L-Glutamate  (cytosol)
   Genes: CA264_15645

18. Glutamate 5-kinase, EC 2.7.2.11
   ATP + L-Glutamate → ADP + L-Glutamate 5-phosphate  (cytosol)
   Genes: CA264_07725

19. Glutamate-5-semialdehyde dehydrogenase, EC 1.2.1.41
   L-Glutamate 5-phosphate + H+ + NADPH → L-Glutamate 5-semialdehyde + NADP+ + Phosphate  (cytosol)
   Genes: CA264_07720

20. Spermidine synthase, EC 2.5.1.16
   S-Adenosylmethioninamine + Putrescine → 5-Methylthioadenosine + H+ + Spermidine  (cytosol)
   Genes: CA264_07580

21. 5  methylthioadenosine phosphorylase, EC 2.4.2.28
   5-Methylthioadenosine + Phosphate → 5-Methylthio-5-deoxy-D-ribose 1-phosphate + Adenine  (cytosol)

22. 5-methylthioribose-1-phosphate isomerase, EC 5.3.1.23
   5-Methylthio-5-deoxy-D-ribose 1-phosphate ⇌ 5-Methylthio-5-deoxy-D-ribulose 1-phosphate  (cytosol)

23. Glutathionylspermidine synthetase, EC 6.3.1.8, 6.3.1.9
   ATP + Reduced glutathione + Spermidine → ADP + Glutathionylspermidine + H+ + Phosphate  (cytosol)
   Genes: CA264_01695

24. Glutathionylspermidine amidase, EC 3.5.1.-, 3.5.1.78
   Glutathionylspermidine + H2O → Reduced glutathione + Spermidine  (cytosol)
   Genes: CA264_01695

25. Arginine racemase
   L-Arginine ⇌ D-Arginine  (cytosol)
   Genes: CA264_05130

26. Adenosylmethionine decarboxylase, EC 4.1.1.50
   S-Adenosyl-L-methionine + H+ → S-Adenosylmethioninamine + CO2  (cytosol)

27. Aminopeptidase (pro-gly)
   H2O + L-Prolinylglycine → Glycine + L-Proline  (cytosol)
   Genes: CA264_03200 or CA264_03845

28. Proline dehydrogenase, EC 1.5.-.-, 1.5.99.8
   FAD + L-Proline → 1-Pyrroline-5-carboxylate + FADH2 + H+  (cytosol)
   Genes: CA264_10720

29. 1-pyrroline-5-carboxylate dehydrogenase, EC 1.2.1.88, 1.5.1.12
   1-Pyrroline-5-carboxylate + 2 H2O + NAD+ → L-Glutamate + H+ + NADH  (cytosol)
   Genes: CA264_10720 or CA264_14195

30. Pyrroline-5-carboxylate reductase, EC 1.5.1.2
   1-Pyrroline-5-carboxylate + 2 H+ + NADPH → NADP+ + L-Proline  (cytosol)
   Genes: CA264_07730

31. PROR
   L-Proline ⇌ D-Proline + H+  (cytosol)
   Genes: CA264_03130 or CA264_06290

32. Pyrroline-5-carboxylate reductase(nadh), EC 1.5.1.2, 1.5.99.8
   1-Pyrroline-5-carboxylate + 2 H+ + NADH → NAD+ + L-Proline  (cytosol)
   Genes: CA264_07730

33. Arginine decarboxylase, EC 4.1.1.19
   L-Arginine + H+ → Agmatine + CO2  (periplasm)
   Genes: CA264_01600

34. Carbamoyl-phosphate synthase (glutamine-hydrolysing), EC 6.3.5.5
   2 ATP + L-Glutamine + H2O + Bicarbonate → 2 ADP + Carbamoyl phosphate + L-Glutamate + 2 H+ + Phosphate  (cytosol)
   Genes: CA264_15430 or CA264_19490 or (CA264_15430 and CA264_19490)

35. L hydroxyproline reductase  NAD, EC 1.5.1.12, 1.5.1.2
   L 1 Pyrroline 3 hydroxy 5 carboxylate + 2 H+ + NADH → Trans 4 Hydroxy L proline + NAD+  (cytosol)
   Genes: CA264_07730

36. L hydroxyproline reductase  NADP, EC 1.5.1.12, 1.5.1.2
   L 1 Pyrroline 3 hydroxy 5 carboxylate + 2 H+ + NADPH ⇌ Trans 4 Hydroxy L proline + NADP+  (cytosol)
   Genes: CA264_07730

37. L-1-pyrroline-3-hydroxy-5-carboxylate dehydrogenase, EC 1.2.1.88, 1.5.1.12
   L 1 Pyrroline 3 hydroxy 5 carboxylate + 2 H2O + NAD+ → L erythro 4 Hydroxyglutamate + H+ + NADH  (cytosol)
   Genes: CA264_10720

38. L erythro 4 Hydroxyglutamate2 oxoglutarate aminotransferase, EC 2.6.1.23
   2-Oxoglutarate + L erythro 4 Hydroxyglutamate → 4 Hydroxy 2 oxoglutarate + L-Glutamate  (cytosol)
   Genes: CA264_01120 or CA264_06365

39. Succinate-semialdehyde dehydrogenase (NAD), EC 1.2.1.16, 1.2.1.24
   H2O + NAD+ + Succinic semialdehyde → 2 H+ + NADH + Succinate  (cytosol)
   Genes: CA264_02675

40. Succinate-semialdehyde dehydrogenase (NADP), EC 1.2.1.16, 1.2.1.79
   H2O + NADP+ + Succinic semialdehyde → 2 H+ + NADPH + Succinate  (cytosol)
   Genes: CA264_02675